De Novo Triacylglycerol Biosynthesis TG(10:0/i-15:0/12:0) (SMP0032149, PW033048)

Organism: Homo sapiens
Category: Metabolic

Description
A triglyceride (TG, triacylglycerol, TAG, or triacylglyceride) is an ester derived from glycerol and three fatty acids. Triglycerides are the main constituents of body fat in humans and other animals, as well as vegetable fat. They are also present in the blood to enable the bidirectional transference of adipose fat and blood glucose from the liver, and are a major component of human skin oils. (Wikipedia) De novo biosynthesis of triglycerides is also known as the phosphatidic acid pathway, and it is mainly associated with the liver and adipose tissue. All membrane-localized enzymes are coloured dark green in the image. First, dihydroxyacetone phosphate (or glycerone phosphate) from glycolysis is used by the cytosolic enzyme glycerol-3-phosphate dehydrogenase [NAD(+)] to synthesize sn-glycerol 3-phosphate. Second, the mitochondrial outer membrane enzyme glycerol-3-phosphate acyltransferase esterifies an acyl-group to the sn-1 position of sn-glycerol 3-phosphate to form 1-acyl-sn-glycerol 3-phosphate (lysophosphatidic acid or LPA). The next three steps are localized to the endoplasmic reticulum membrane. The enzyme 1-acyl-sn-glycerol-3-phosphate acyltransferase converts LPA into phosphatidic acid (1,2-diacyl-sn-glycerol 3-phosphate) by esterifying an acyl-group to the sn-2 position of the glycerol backbone. Next, magnesium-dependent phosphatidate phosphatase catalyzes the conversion of phosphatidic acid into diacylglycerol. Last, the enzyme diacylglycerol O-acyltransferase synthesizes triacylglycerol from diacylglycerol and a fatty acyl-CoA.

Reactions
1. NADH + Dihydroxyacetone phosphate + Hydrogen Ion => NAD + Glycerol 3-phosphate; catalyst: Glycerol-3-phosphate dehydrogenase [NAD(+)], cytoplasmic (GPD1)
2. Decanoyl-CoA + Glycerol 3-phosphate => Coenzyme A + LPA(10:0/0:0); catalyst: Glycerol-3-phosphate acyltransferase 1, mitochondrial (GPAM)
3. Isopentadecanoyl-CoA + LPA(10:0/0:0) => Coenzyme A + PA(10:0/i-15:0); catalyst: 1-acyl-sn-glycerol-3-phosphate acyltransferase alpha (AGPAT1)
4. Water + PA(10:0/i-15:0) => DG(10:0/i-15:0/0:0) + Phosphate; catalyst: Phosphatidate phosphatase LPIN1 (LPIN1)
5. DG(10:0/i-15:0/0:0) + Lauroyl-CoA => Coenzyme A + TG(10:0/i-15:0/12:0); catalyst: Diacylglycerol O-acyltransferase 1 (DGAT1)

Linked pathways
Glycolysis via Dihydroxyacetone phosphate

Proteins
Glycerol-3-phosphate acyltransferase 1, mitochondrial (GPAM, Q9HCL2); Glycerol-3-phosphate dehydrogenase [NAD(+)], cytoplasmic (GPD1, P21695); 1-acyl-sn-glycerol-3-phosphate acyltransferase alpha (AGPAT1, Q99943); Diacylglycerol O-acyltransferase 1 (DGAT1, O75907); Phosphatidate phosphatase LPIN1 (LPIN1, Q14693)

Metabolites
Coenzyme A; DG(10:0/i-15:0/0:0); Decanoyl-CoA; Dihydroxyacetone phosphate; Glycerol 3-phosphate; Hydrogen Ion; Isopentadecanoyl-CoA; LPA(10:0/0:0); Lauroyl-CoA; NAD; NADH; PA(10:0/i-15:0); Phosphate; TG(10:0/i-15:0/12:0); Water

References
PMID 18238778, PMID 21873652, PMID 16214399, PMID 8944226, PMID 24549054, PMID 7772607, PMID 14702039, PMID 17974005